A KEGG organism pathway
Organism: Halomonas sp. H10-59 (Prokaryotes > Bacteria > other Gammaproteobacteria > Oceanospirillales)
The steps and any description are KEGG's general ones. This genome's genes are matched to them by orthology.
Only part of this genome's gene assignments is listed here.

Genes
* NFG57_16980: penicillin-binding protein 1A [K05366; EC 2.4.99.28, 3.4.16.4]

Name of this pathway: Peptidoglycan biosynthesis - Halomonas sp. H10-59
KEGG pathway hahq00550
Class: Metabolism > Glycan biosynthesis and metabolism
